AGORA 1.03 Bacteroides sp. D1: Glycolysis/gluconeogenesis
Organism: Bacteroides sp. D1
25 reactions and 36 genes.

reaction | equation | compartment | EC | gene rule | PMID
ACS: Acetyl Coenzyme A Synthetase | acetate + ATP + Coenzyme A → Acetyl-CoA + AMP + Diphosphate | cytosol | 6.2.1.1 | 556258.5.peg.2361 | -
PDHbr: pyruvate dehydrogenase (dihydrolipoamide) reversible | S-Acetyldihydrolipoamide + Coenzyme A ⇌ Acetyl-CoA + dihydrolipoamide | cytosol | 2.3.1.12, 2.3.1.168 | 556258.5.peg.1412 | -
PDHc: pyruvate dehydrogenase (dihydrolipoamide dehydrogenase) | dihydrolipoamide + Nicotinamide adenine dinucleotide → proton + lipoamide + Nicotinamide adenine dinucleotide - reduced | cytosol | - | 556258.5.peg.1410 or 556258.5.peg.2252 or 556258.5.peg.288 or 556258.5.peg.734 | -
PDHa: pyruvate dehydrogenase (lipoamide) | proton + lipoamide + pyruvate → S-Acetyldihydrolipoamide + carbon dioxide | cytosol | 1.2.4.1 | - | -
ALCD2x: alcohol dehydrogenase (ethanol) | ethanol + Nicotinamide adenine dinucleotide ⇌ acetaldehyde + proton + Nicotinamide adenine dinucleotide - reduced | cytosol | 1.1.1.1, 1.1.1.71 | 556258.5.peg.1923 and 556258.5.peg.2018 | -
ENO: Enolase | D-Glycerate 2-phosphate ⇌ Water + Phosphoenolpyruvate | cytosol | 4.2.1.11 | 556258.5.peg.3856 | -
PYK: Pyruvate Kinase | ADP + proton + Phosphoenolpyruvate → ATP + pyruvate | cytosol | 2.7.1.40 | 556258.5.peg.566 | -
PPDK: Pyruvate,phosphate dikinase. | ATP + hydrogenphosphate + pyruvate → AMP + proton + Phosphoenolpyruvate + Diphosphate | cytosol | 2.7.9.1 | 556258.5.peg.2783 | -
GALM1r: aldose 1-epimerase (glucose), reversible | beta D-glucose ⇌ D-glucose | cytosol | - | 556258.5.peg.1466 or 556258.5.peg.1473 or 556258.5.peg.357 | -
HEX1: Hexokinase (D-Glucose:ATP) | ATP + D-glucose → ADP + D-Glucose 6-phosphate + proton | cytosol | 2.7.1.1, 2.7.1.2 | 556258.5.peg.2529 or 556258.5.peg.3406 or 556258.5.peg.3521 or 556258.5.peg.3924 | -
G6PI: alpha-D-Glucose 6-phosphate ketol-isomerase | D-Glucose 6-phosphate ⇌ beta-D-glucose 6-phosphate | cytosol | 5.1.3.15, 5.3.1.9 | 556258.5.peg.2566 | -
G6PI3: beta-D-Glucose 6-phosphate ketol-isomerase | beta-D-glucose 6-phosphate ⇌ D-Fructose 6-phosphate | cytosol | 5.3.1.9 | 556258.5.peg.2566 | -
PFK: Phosphofructokinase | ATP + D-Fructose 6-phosphate → ADP + D-Fructose 1,6-bisphosphate + proton | cytosol | 2.7.1.11 | 556258.5.peg.107 or 556258.5.peg.1629 or 556258.5.peg.3229 | -
FBA: Fructose-Bisphosphate Aldolase | D-Fructose 1,6-bisphosphate ⇌ Dihydroxyacetone phosphate + Glyceraldehyde 3-phosphate | cytosol | 4.1.2.13 | 556258.5.peg.1625 or 556258.5.peg.3575 or 556258.5.peg.4437 | -
TPI: Triose-Phosphate Isomerase | Dihydroxyacetone phosphate ⇌ Glyceraldehyde 3-phosphate | cytosol | 5.3.1.1 | 556258.5.peg.2992 or 556258.5.peg.2993 | -
GAPD: Glyceraldehyde-3-Phosphate Dehydrogenase | Glyceraldehyde 3-phosphate + Nicotinamide adenine dinucleotide + hydrogenphosphate ⇌ 3-Phospho-D-glyceroyl phosphate + proton + Nicotinamide adenine dinucleotide - reduced | cytosol | 1.2.1.12, 1.2.1.59 | 556258.5.peg.1762 | -
PGK: Phosphoglycerate Kinase | 3-Phospho-D-glycerate + ATP ⇌ 3-Phospho-D-glyceroyl phosphate + ADP | cytosol | 2.7.2.3 | 556258.5.peg.3558 | -
FBP: Fructose-Bisphosphatase | D-Fructose 1,6-bisphosphate + Water → D-Fructose 6-phosphate + hydrogenphosphate | cytosol | 3.1.3.11 | 556258.5.peg.1597 | -
PFK(ppi): Pyrophosphate--fructose 6-phosphate 1-phosphotransferase, beta subunit (EC 2.7.1.90) | D-Fructose 6-phosphate + Diphosphate → D-Fructose 1,6-bisphosphate + proton + hydrogenphosphate | cytosol | - | 556258.5.peg.1408 | -
PGI: Glucose-6-Phosphate Isomerase | D-Glucose 6-phosphate ⇌ D-Fructose 6-phosphate | cytosol | 5.3.1.9 | 556258.5.peg.2566 | -
PGMT2: phosphoglucomutase | beta D-Glucose 1-phosphate ⇌ beta-D-glucose 6-phosphate | cytosol | - | 556258.5.peg.2569 | -
PGMT: Phosphoglucomutase | D-Glucose 1-phosphate ⇌ D-Glucose 6-phosphate | cytosol | 5.4.2.2, 5.4.2.5, 5.4.2.8 | 556258.5.peg.2248 | -
HEXb: ATPD-glucose 6-phosphotransferase | ATP + beta D-glucose → ADP + beta-D-glucose 6-phosphate + proton | cytosol | - | 556258.5.peg.2529 or 556258.5.peg.3406 or (556258.5.peg.3521 and 556258.5.peg.3924) | -
PFK_2: Phosphofructokinase | ATP + D-Tagatose 6-phosphate → ADP + proton + D-Tagatose 1,6-biphosphate | cytosol | 2.7.1.11, 2.7.1.144, 2.7.1.56 | 556258.5.peg.107 or 556258.5.peg.1629 or 556258.5.peg.3229 | -
PGM: Phosphoglycerate Mutase | D-Glycerate 2-phosphate ⇌ 3-Phospho-D-glycerate | cytosol | 5.4.2.1, 5.4.2.11, 5.4.2.12 | 556258.5.peg.1626 or 556258.5.peg.4436 or 556258.5.peg.868 | -